Cardiolipin Biosynthesis CL(14:1(11Z)/15:0/15:1(9Z)/22:1(9Z)) (PW009738)

Organism: Saccharomyces cerevisiae S288C
Source: YMDB

Proteins
Probable 1-acyl-sn-glycerol-3-phosphate acyltransferase (SLC1, YDL052C, P33333); Glycerol-3-phosphate O-acyltransferase 1 (GPT1, YBL011W, P32784); Glycerol-3-phosphate O-acyltransferase 2 (GPT2, YKR067W, P36148); Lysophospholipid acyltransferase (ALE1, YOR175C, Q08548); CDP-diacylglycerol--glycerol-3-phosphate 3-phosphatidyltransferase (PGS1, YCL004W, P25578); Phosphatidate cytidylyltransferase (CDS1, YBR029C, P38221); Cardiolipin synthase (CRD1, YDL142C, Q07560); Lipase 5 (TGL5, YOR081C, Q12043); Lipase 4 (TGL4, YKR089C, P36165); Phosphatidylglycerophosphatase GEP4, mitochondrial (GEP4, YHR100C, P38812); Taz1p (N1NWI7); Cld1p (N1P9W4); Mitochondrial distribution and morphology protein 35 (MDM35, YKL053C-A, O60200); Mitochondrial distribution and morphology protein 10 (MDM10, YAL010C, P18409); Maintenance of mitochondrial morphology protein 1 (MMM1, YLL006W, P41800); Mitochondrial distribution and morphology protein 34 (MDM34, YGL219C, P53083); Phosphatidate cytidylyltransferase, mitochondrial (TAM41, YGR046W, P53230); Protein UPS1, mitochondrial (UPS1, YLR193C, Q05776); Lysophosphatidic acid:oleoyl-CoA acyltransferase 1 (LOA1, YPR139C, Q06508); Mitochondrial distribution and morphology protein 12 (MDM12, YOL009C, Q92328)

Metabolites
Coenzyme A; Glycerol 3-phosphate; Pyrophosphate; LPA(16:0/0:0); Cytidine triphosphate; Palmityl-CoA; Dihydroxyacetone phosphate; Cytidine monophosphate; NADPH; NADP; hexadec-2-enoyl-CoA; palmitoyl-CoA; hydron; water; phosphate; PA(16:0/16:1(9Z)); CL(14:1(11Z)/15:0/15:1(9Z)/22:1(9Z)); 1-MLCL(0:0/16:0/16:0/16:0); 2-MLCL(16:0/16:0/16:0/0:0); CDP-DG(14:1(11Z)/15:0); CDP-DG(15:1(9Z)/22:1(9Z)); PA(14:1(11Z)/15:0); PGP(16:0/16:0); PG(16:0/16:0); Glycerone phosphate

Reactions of these enzymes among the pathway's metabolites
1. PA(14:1(11Z)/15:0) + Hydrogen Ion + Cytidine triphosphate => Pyrophosphate + CDP-DG(14:1(11Z)/15:0); enzyme: Phosphatidate cytidylyltransferase (CDS1), Phosphatidate cytidylyltransferase, mitochondrial (TAM41)
2. CDP-DG(14:1(11Z)/15:0) + Glycerol 3-phosphate => PGP(16:0/16:0) + Hydrogen Ion + Cytidine monophosphate; enzyme: CDP-diacylglycerol--glycerol-3-phosphate 3-phosphatidyltransferase (PGS1)
3. PGP(16:0/16:0) + water => phosphate + PG(16:0/16:0); enzyme: Phosphatidylglycerophosphatase GEP4, mitochondrial (GEP4)
4. PG(16:0/16:0) + CDP-DG(15:1(9Z)/22:1(9Z)) => Cytidine monophosphate + Hydrogen Ion + CL(14:1(11Z)/15:0/15:1(9Z)/22:1(9Z)); enzyme: Cardiolipin synthase (CRD1)
5. CL(14:1(11Z)/15:0/15:1(9Z)/22:1(9Z)) => 1-MLCL(0:0/16:0/16:0/16:0); enzyme: Cld1p (N1P9W4)
6. 2-MLCL(16:0/16:0/16:0/0:0) => CL(14:1(11Z)/15:0/15:1(9Z)/22:1(9Z)); enzyme: Taz1p (N1NWI7)